Carbon metabolism - Marmota marmota marmota (Alpine marmot)
KEGG pathway mmma01200
Organism: Marmota marmota marmota (Alpine marmot) (Eukaryotes > Animals > Mammals > Rodents)
Derived from the reference map by orthology, which does not show that the pathway is active here.
Class: Pathway map

Carbon metabolism is the most basic aspect of life. This map presents an overall view of central carbon metabolism, where the number of carbons is shown for each compound denoted by a circle, excluding a cofactor (CoA, CoM, THF, or THMPT) that is replaced by an asterisk. The map contains carbon utilization pathways of glycolysis (map00010), pentose phosphate pathway (map00030), and citrate cycle (map00020), and six known carbon fixation pathways (map00710 and map00720) as well as some pathways of methane metabolism (map00680). The six carbon fixation pathways are: (1) reductive pentose phosphate cycle (Calvin cycle) in plants and cyanobacteria that perform oxygenic photosynthesis, (2) reductive citrate cycle in photosynthetic green sulfur bacteria and some chemolithoautotrophs, (3) 3-hydroxypropionate bi-cycle in photosynthetic green nonsulfur bacteria, two variants of 4-hydroxybutyrate pathways in Crenarchaeota called (4) hydroxypropionate-hydroxybutyrate cycle and (5) dicarboxylate-hydroxybutyrate cycle, and (6) reductive acetyl-CoA pathway in methanogenic bacteria.

Pentose phosphate pathway (Pentose phosphate cycle) (module M00004, complete in this genome)
(1) beta-D-Glucose 6-phosphate => D-Glucono-1,5-lactone 6-phosphate. beta-D-Glucose 6-phosphate + NADP+ <=> D-Glucono-1,5-lactone 6-phosphate + NADPH + H+ (R02736, EC 1.1.1.363, 1.1.1.49). Catalysed by glucose-6-phosphate 1-dehydrogenase: G6pd (107160283); hexose-6-phosphate dehydrogenase: H6pd (107155527). Alternatively: beta-D-Glucose 6-phosphate + NAD+ <=> D-Glucono-1,5-lactone 6-phosphate + NADH + H+ (R10907, EC 1.1.1.363). Catalysed by glucose-6-phosphate 1-dehydrogenase: G6pd.
(2) D-Glucono-1,5-lactone 6-phosphate => 6-Phospho-D-gluconate. D-Glucono-1,5-lactone 6-phosphate + H2O <=> 6-Phospho-D-gluconate (R02035, EC 3.1.1.31). Catalysed by 6-phosphogluconolactonase: Pgls (107145341); hexose-6-phosphate dehydrogenase: H6pd.
(3) 6-Phospho-D-gluconate => D-Ribulose 5-phosphate. 6-Phospho-D-gluconate + NADP+ <=> D-Ribulose 5-phosphate + CO2 + NADPH + H+ (R01528, EC 1.1.1.44). Catalysed by 6-phosphogluconate dehydrogenase: Pgd (107155513). Alternatively: 6-Phospho-D-gluconate + NAD+ <=> D-Ribulose 5-phosphate + CO2 + NADH + H+ (R10221, EC 1.1.1.343). Catalysed by 6-phosphogluconate dehydrogenase: Pgd.
(4) D-Ribulose 5-phosphate <=> D-Xylulose 5-phosphate (R01529, EC 5.1.3.1). Catalysed by ribulose-phosphate 3-epimerase: Rpe (107138382), 107143914.
(5) From the product of step 3: D-Ribulose 5-phosphate <=> D-Ribose 5-phosphate. D-Ribose 5-phosphate <=> D-Ribulose 5-phosphate (R01056, EC 5.3.1.6). Catalysed by ribose 5-phosphate isomerase A: Rpia (107159745).
(6) D-Ribose 5-phosphate + D-Xylulose 5-phosphate <=> Sedoheptulose 7-phosphate + D-Glyceraldehyde 3-phosphate. Sedoheptulose 7-phosphate + D-Glyceraldehyde 3-phosphate <=> D-Ribose 5-phosphate + D-Xylulose 5-phosphate (R01641, EC 2.2.1.1). Catalysed by transketolase: Tktl2 (107142670), Tkt (107149625), Tktl1 (107160277).
(7) Sedoheptulose 7-phosphate + D-Glyceraldehyde 3-phosphate <=> D-Erythrose 4-phosphate + D-Fructose 6-phosphate (R08575, EC 2.2.1.2). Catalysed by transaldolase: Taldo1 (107156913).
(8) D-Erythrose 4-phosphate + D-Xylulose 5-phosphate <=> D-Fructose 6-phosphate + D-Glyceraldehyde 3-phosphate. D-Fructose 6-phosphate + D-Glyceraldehyde 3-phosphate <=> D-Erythrose 4-phosphate + D-Xylulose 5-phosphate (R01067, EC 2.2.1.1). Catalysed by transketolase: Tktl2, Tkt, Tktl1.
(9) D-Fructose 6-phosphate <=> alpha-D-Glucose 6-phosphate. alpha-D-Glucose 6-phosphate <=> D-Fructose 6-phosphate (R13199, EC 5.3.1.9). Catalysed by glucose-6-phosphate isomerase: Gpi (107151509).
(10) alpha-D-Glucose 6-phosphate <=> beta-D-Glucose 6-phosphate (R02739, EC 5.3.1.9). Catalysed by glucose-6-phosphate isomerase: Gpi.

Glycolysis (Embden-Meyerhof pathway), glucose => pyruvate (module M00001, complete in this genome)
(1) alpha-D-Glucose => alpha-D-Glucose 6-phosphate. ATP + alpha-D-Glucose <=> ADP + alpha-D-Glucose 6-phosphate (R01786, EC 2.7.1.1, 2.7.1.2). Catalysed by hexokinase: Hk3 (107144712), Hk2 (107154239), Hk1 (107154825), Hkdc1 (107154826); glucokinase: Gck (107146217). Alternatively: alpha-D-Glucose + ADP <=> alpha-D-Glucose 6-phosphate + AMP (R09085, EC 2.7.1.147). Catalysed by ADP-dependent glucokinase: Adpgk (107137963).
(2) alpha-D-Glucose 6-phosphate <=> D-Fructose 6-phosphate. Reaction R13199 (Gpi), as in step 9 of module M00004.
(3) D-Fructose 6-phosphate => D-Fructose 1,6-bisphosphate. ATP + D-Fructose 6-phosphate <=> ADP + D-Fructose 1,6-bisphosphate (R00756, EC 2.7.1.11). Catalysed by 6-phosphofructokinase 1: Pfkl (107136169), Pfkm (107148581), Pfkp (107150196).
(4) D-Fructose 1,6-bisphosphate <=> Glycerone phosphate + D-Glyceraldehyde 3-phosphate (R01068, EC 4.1.2.13). Catalysed by fructose-bisphosphate aldolase, class I: Aldoa (107146917), Aldob (107147742), Aldoc (107155261).
(5) Glycerone phosphate <=> D-Glyceraldehyde 3-phosphate. D-Glyceraldehyde 3-phosphate <=> Glycerone phosphate (R01015, EC 5.3.1.1). Catalysed by triosephosphate isomerase (TIM): Tpi1 (107154939).
(6) D-Glyceraldehyde 3-phosphate <=> 3-Phospho-D-glyceroyl phosphate. D-Glyceraldehyde 3-phosphate + Orthophosphate + NAD+ <=> 3-Phospho-D-glyceroyl phosphate + NADH + H+ (R01061, EC 1.2.1.12). Catalysed by glyceraldehyde 3-phosphate dehydrogenase (phosphorylating): 107140384, Tpt1 (107141055), Gapdh (107154961), 107156214, 107158319.
(7) 3-Phospho-D-glyceroyl phosphate <=> 3-Phospho-D-glycerate. ATP + 3-Phospho-D-glycerate <=> ADP + 3-Phospho-D-glyceroyl phosphate (R01512, EC 2.7.2.3). Catalysed by phosphoglycerate kinase: 107144087, 107144088, Pgk1 (107160940).
(8) 3-Phospho-D-glycerate <=> 2-Phospho-D-glycerate. 2-Phospho-D-glycerate <=> 3-Phospho-D-glycerate (R01518, EC 5.4.2.11). Catalysed by 2,3-bisphosphoglycerate-dependent phosphoglycerate mutase: Pgam2 (107146212), Pgam1 (107149762).
(9) 2-Phospho-D-glycerate <=> Phosphoenolpyruvate. 2-Phospho-D-glycerate <=> Phosphoenolpyruvate + H2O (R00658, EC 4.2.1.11). Catalysed by enolase 1/2/3: 107154935, Eno1 (107155530), Eno3 (107159409); enolase 4: Eno4 (107152808).
(10) Phosphoenolpyruvate => Pyruvate. ATP + Pyruvate <=> ADP + Phosphoenolpyruvate (R00200, EC 2.7.1.40). Catalysed by pyruvate kinase: Pkm (107137969); pyruvate kinase isozymes R/L: Pklr (107156718).

Citrate cycle (TCA cycle, Krebs cycle) (module M00009, complete in this genome)
(1) Acetyl-CoA + Oxaloacetate <=> Citrate. Citrate + CoA <=> Acetyl-CoA + H2O + Oxaloacetate (R00351, EC 2.3.3.1). Catalysed by citrate synthase: Cs (107140173).
(2) Citrate => Isocitrate. Citrate <=> cis-Aconitate + H2O (R01325, EC 4.2.1.3). Catalysed by aconitate hydratase: Aco1 (107147863), Aco2 (107155767). Then: Isocitrate <=> cis-Aconitate + H2O (R01900, EC 4.2.1.3). Catalysed by aconitate hydratase: Aco1, Aco2. Alternatively: Citrate <=> Isocitrate (R01324, EC 4.2.1.3). Catalysed by aconitate hydratase: Aco1, Aco2.
(3) Isocitrate => 2-Oxoglutarate. Isocitrate + NADP+ <=> Oxalosuccinate + NADPH + H+ (R01899, EC 1.1.1.42). Catalysed by isocitrate dehydrogenase: Idh1 (107138651), Idh2 (107148422). Then: Oxalosuccinate <=> 2-Oxoglutarate + CO2 (R00268, EC 1.1.1.42). Catalysed by isocitrate dehydrogenase: Idh1, Idh2. Alternatively: Isocitrate + NADP+ <=> 2-Oxoglutarate + CO2 + NADPH + H+ (R00267, EC 1.1.1.42). Catalysed by isocitrate dehydrogenase: Idh1, Idh2. Alternatively: Isocitrate + NAD+ <=> 2-Oxoglutarate + CO2 + NADH + H+ (R00709, EC 1.1.1.41). Catalysed by isocitrate dehydrogenase (NAD+): Idh3a (107137903), Idh3b (107139347), 107158369, Idh3g (107160294).
(4) 2-Oxoglutarate + Enzyme N6-(lipoyl)lysine => [Dihydrolipoyllysine-residue succinyltransferase] S-succinyldihydrolipoyllysine. 2-Oxoglutarate + Thiamin diphosphate <=> 3-Carboxy-1-hydroxypropyl-ThPP + CO2 (R00621, EC 1.2.4.2). Catalysed by 2-oxoglutarate dehydrogenase E1 component: Ogdh (107146224), Ogdhl (107153361). Then: 3-Carboxy-1-hydroxypropyl-ThPP + Enzyme N6-(lipoyl)lysine <=> [Dihydrolipoyllysine-residue succinyltransferase] S-succinyldihydrolipoyllysine + Thiamin diphosphate (R03316, EC 1.2.4.2). Catalysed by 2-oxoglutarate dehydrogenase E1 component: Ogdh, Ogdhl. Alternatively: 2-Oxoglutarate + Enzyme N6-(lipoyl)lysine <=> [Dihydrolipoyllysine-residue succinyltransferase] S-succinyldihydrolipoyllysine + CO2 (R01700, EC 1.2.4.2). Catalysed by 2-oxoglutarate dehydrogenase E1 component: Ogdh, Ogdhl.
(5) [Dihydrolipoyllysine-residue succinyltransferase] S-succinyldihydrolipoyllysine => Succinyl-CoA + Enzyme N6-(dihydrolipoyl)lysine. Succinyl-CoA + Enzyme N6-(dihydrolipoyl)lysine <=> CoA + [Dihydrolipoyllysine-residue succinyltransferase] S-succinyldihydrolipoyllysine (R02570, EC 2.3.1.61). Catalysed by 2-oxoglutarate dehydrogenase E2 component (dihydrolipoamide succinyltransferase): Dlst (107149261).
(6) Enzyme N6-(dihydrolipoyl)lysine => Enzyme N6-(lipoyl)lysine. Enzyme N6-(dihydrolipoyl)lysine + NAD+ <=> Enzyme N6-(lipoyl)lysine + NADH + H+ (R07618, EC 1.8.1.4). Catalysed by dihydrolipoyl dehydrogenase: Dld (107144538).
(7) Succinyl-CoA <=> Succinate. GTP + Succinate + CoA <=> GDP + Orthophosphate + Succinyl-CoA (R00432, EC 6.2.1.4). Catalysed by succinyl-CoA synthetase alpha subunit: Suclg1 (107154253); succinyl-CoA synthetase beta subunit: Sucla2 (107141044), Suclg2 (107150010). Alternatively: ITP + Succinate + CoA <=> IDP + Orthophosphate + Succinyl-CoA (R00727, EC 6.2.1.4). Catalysed by succinyl-CoA synthetase alpha subunit: Suclg1; succinyl-CoA synthetase beta subunit: Sucla2, Suclg2.
(8) Succinate <=> Fumarate. Quinone + Succinate <=> Hydroquinone + Fumarate (R02164, EC 1.3.5.1). Catalysed by succinate dehydrogenase (ubiquinone) flavoprotein subunit: Sdha (107146296); succinate dehydrogenase (ubiquinone) iron-sulfur subunit: Sdhb (107141579); succinate dehydrogenase (ubiquinone) cytochrome b560 subunit: Sdhc (107147466); succinate dehydrogenase (ubiquinone) membrane anchor subunit: Sdhd (107145856), 107150640, 107151812.
(9) Fumarate <=> (S)-Malate. (S)-Malate <=> Fumarate + H2O (R01082, EC 4.2.1.2). Catalysed by fumarate hydratase, class II: Fh (107140458).
(10) (S)-Malate <=> Oxaloacetate. (S)-Malate + NAD+ <=> Oxaloacetate + NADH + H+ (R00342, EC 1.1.1.37). Catalysed by malate dehydrogenase: Mdh1 (107137247); malate dehydrogenase: Mdh2 (107147052).

Glycine cleavage system (module M00621, complete in this genome)
(1) Glycine + Lipoylprotein <=> [Protein]-S8-aminomethyldihydrolipoyllysine + CO2 (R03425, EC 1.4.4.2). Catalysed by glycine cleavage system P protein (glycine dehydrogenase): Gldc (107148228).
(2) [Protein]-S8-aminomethyldihydrolipoyllysine + Tetrahydrofolate <=> Dihydrolipoylprotein + 5,10-Methylenetetrahydrofolate + Ammonia (R04125, EC 2.1.2.10). Catalysed by glycine cleavage system T protein (aminomethyltransferase): Amt (107143481).
(3) Dihydrolipoylprotein => Lipoylprotein. Dihydrolipoylprotein + NAD+ <=> Lipoylprotein + NADH + H+ (R03815, EC 1.8.1.4). Catalysed by dihydrolipoyl dehydrogenase: Dld.
(4) From the substrate of step 2: Glycine + Tetrahydrofolate => Ammonia + 5,10-Methylenetetrahydrofolate. Glycine + Tetrahydrofolate + NAD+ <=> 5,10-Methylenetetrahydrofolate + Ammonia + CO2 + NADH + H+ (R01221, EC 1.4.1.27). Catalysed by glycine cleavage system P protein (glycine dehydrogenase): Gldc; dihydrolipoyl dehydrogenase: Dld; glycine cleavage system T protein (aminomethyltransferase): Amt; glycine cleavage system H protein: 107137881, 107146200, 107147922, 107149515, Gcsh (107150875).

Serine biosynthesis, glycerate-3P => serine (module M00020, complete in this genome)
(1) 3-Phospho-D-glycerate => 3-Phosphonooxypyruvate. 3-Phospho-D-glycerate + NAD+ <=> 3-Phosphonooxypyruvate + NADH + H+ (R01513, EC 1.1.1.95). Catalysed by D-3-phosphoglycerate dehydrogenase / 2-oxoglutarate reductase: Phgdh (107156211).
(2) 3-Phosphonooxypyruvate => O-Phospho-L-serine. O-Phospho-L-serine + 2-Oxoglutarate <=> 3-Phosphonooxypyruvate + L-Glutamate (R04173, EC 2.6.1.52). Catalysed by phosphoserine aminotransferase: Psat1 (107148298).
(3) O-Phospho-L-serine => L-Serine. O-Phospho-L-serine + H2O <=> L-Serine + Orthophosphate (R00582, EC 3.1.3.3). Catalysed by phosphoserine phosphatase: Psph (107147000).

Propanoyl-CoA metabolism, propanoyl-CoA => succinyl-CoA (module M00741, complete in this genome)
(1) Propanoyl-CoA => (S)-Methylmalonyl-CoA. ATP + Propanoyl-CoA + HCO3- <=> ADP + Orthophosphate + (S)-Methylmalonyl-CoA (R01859, EC 6.4.1.3). Catalysed by propionyl-CoA carboxylase alpha subunit: Pcca (107140928); propionyl-CoA carboxylase beta subunit: Pccb (107143372).
(2) (S)-Methylmalonyl-CoA => (R)-Methylmalonyl-CoA. (R)-Methylmalonyl-CoA <=> (S)-Methylmalonyl-CoA (R02765, EC 5.1.99.1). Catalysed by methylmalonyl-CoA/ethylmalonyl-CoA epimerase: Mcee (107148484).
(3) (R)-Methylmalonyl-CoA <=> Succinyl-CoA (R00833, EC 5.4.99.2). Catalysed by methylmalonyl-CoA mutase: Mmut (107143983).

Reductive pentose phosphate cycle (Calvin cycle) (module M00165, partly present)
(1) CO2 + D-Ribulose 1,5-bisphosphate => 3-Phospho-D-glycerate. Reaction R00024. No gene is listed for this step.
(2) 3-Phospho-D-glycerate <=> 3-Phospho-D-glyceroyl phosphate. Reaction R01512 (107144087, 107144088, Pgk1), as in step 7 of module M00001.
(3) 3-Phospho-D-glyceroyl phosphate <=> D-Glyceraldehyde 3-phosphate. Reaction R01061 (107140384, Tpt1, Gapdh, 107156214, 107158319), as in step 6 of module M00001.
(4) D-Glyceraldehyde 3-phosphate <=> Glycerone phosphate. Reaction R01015 (Tpi1), as in step 5 of module M00001.
(5) D-Glyceraldehyde 3-phosphate + Glycerone phosphate <=> D-Fructose 1,6-bisphosphate. Reaction R01068 (Aldoa, Aldob, Aldoc), as in step 4 of module M00001.
(6) D-Fructose 1,6-bisphosphate => D-Fructose 6-phosphate. D-Fructose 1,6-bisphosphate + H2O <=> D-Fructose 6-phosphate + Orthophosphate (R00762, EC 3.1.3.11). Catalysed by fructose-1,6-bisphosphatase I: Fbp1 (107157625), Fbp2 (107157629).
(7) D-Fructose 6-phosphate + D-Glyceraldehyde 3-phosphate <=> D-Erythrose 4-phosphate + D-Xylulose 5-phosphate. Reaction R01067 (Tktl2, Tkt, Tktl1), as in step 8 of module M00004.
(8) D-Erythrose 4-phosphate + Glycerone phosphate => Sedoheptulose 1,7-bisphosphate. Sedoheptulose 1,7-bisphosphate <=> Glycerone phosphate + D-Erythrose 4-phosphate (R01829, EC 4.1.2.13). Catalysed by fructose-bisphosphate aldolase, class I: Aldoa, Aldob, Aldoc.
(9) From the product of step 7: D-Erythrose 4-phosphate + D-Fructose 6-phosphate <=> Sedoheptulose 7-phosphate + D-Glyceraldehyde 3-phosphate. Reaction R08575 (Taldo1), as in step 7 of module M00004.
(10) From the product of step 8: Sedoheptulose 1,7-bisphosphate => Sedoheptulose 7-phosphate. Reaction R01845. No gene is listed for this step.
(11) Sedoheptulose 7-phosphate + D-Glyceraldehyde 3-phosphate <=> D-Ribose 5-phosphate + D-Xylulose 5-phosphate. Reaction R01641 (Tktl2, Tkt, Tktl1), as in step 6 of module M00004.
(12) D-Ribose 5-phosphate <=> D-Ribulose 5-phosphate. Reaction R01056 (Rpia), as in step 5 of module M00004.
(13) From the product of step 11: D-Xylulose 5-phosphate <=> D-Ribulose 5-phosphate. Reaction R01529 (Rpe, 107143914), as in step 4 of module M00004.
(14) D-Ribulose 5-phosphate => D-Ribulose 1,5-bisphosphate. Reaction R01523. No gene is listed for this step.

Photorespiration (module M00532, partly present)
(1) D-Ribulose 1,5-bisphosphate => 2-Phosphoglycolate + 3-Phospho-D-glycerate. Reaction R03140. No gene is listed for this step.
(2) 2-Phosphoglycolate => Glycolate. 2-Phosphoglycolate + H2O <=> Glycolate + Orthophosphate (R01334, EC 3.1.3.18). Catalysed by phosphoglycolate phosphatase: Pgp (125612398).
(3) Glycolate + Oxygen <=> Glyoxylate + Hydrogen peroxide (R00475, EC 1.1.3.15). Catalysed by (S)-2-hydroxy-acid oxidase: Hao1 (107139935).
(4) Hydrogen peroxide => Oxygen. 2 Hydrogen peroxide <=> Oxygen + 2 H2O (R00009, EC 1.11.1.6). Catalysed by catalase: Cat (107135748).
(5) From the product of step 3: Glyoxylate + L-Glutamate => 2-Oxoglutarate + Glycine. Glycine + 2-Oxoglutarate <=> Glyoxylate + L-Glutamate (R00372, EC 2.6.1.44). Catalysed by alanine-glyoxylate transaminase / (R)-3-amino-2-methylpropionate-pyruvate transaminase: Agxt2 (107151125); alanine-glyoxylate transaminase / serine-glyoxylate transaminase / serine-pyruvate transaminase: Agxt (107138863).
- Alternative to step 5: Glyoxylate => Glycine. L-Alanine + Glyoxylate <=> Pyruvate + Glycine (R00369, EC 2.6.1.44). Catalysed by alanine-glyoxylate transaminase / (R)-3-amino-2-methylpropionate-pyruvate transaminase: Agxt2; alanine-glyoxylate transaminase / serine-glyoxylate transaminase / serine-pyruvate transaminase: Agxt.
(6) Glycine => L-Serine. 5,10-Methylenetetrahydrofolate + Glycine + H2O <=> Tetrahydrofolate + L-Serine (R00945, EC 2.1.2.1). Catalysed by glycine hydroxymethyltransferase: Shmt2 (107140141), Shmt1 (107157192).
(7) L-Serine + Glyoxylate <=> Hydroxypyruvate + Glycine (R00588, EC 2.6.1.45). Catalysed by alanine-glyoxylate transaminase / serine-glyoxylate transaminase / serine-pyruvate transaminase: Agxt.
(8) Hydroxypyruvate => D-Glycerate. Reaction R01388 or R01392. No gene is listed for this step.
(9) D-Glycerate => 3-Phospho-D-glycerate. Reaction R01514. No gene is listed for this step.
(10) From the product of step 7: Glycine => Ammonia. Reaction R01221 (Gldc, Dld, Amt, 107137881, 107146200, 107147922, 107149515, Gcsh), as in step 4 of module M00621.

Malonate semialdehyde pathway, propanoyl-CoA => acetyl-CoA (module M00013, partly present)
(1) Propanoyl-CoA => Propenoyl-CoA. Electron-transferring flavoprotein + Propanoyl-CoA <=> Reduced electron-transferring flavoprotein + Propenoyl-CoA (R04432, EC 1.3.8.1). Catalysed by butyryl-CoA dehydrogenase: Acads (107158698). Alternatively: Propanoyl-CoA + Oxygen <=> Propenoyl-CoA + Hydrogen peroxide (R12356, EC 1.3.3.6). Catalysed by acyl-CoA oxidase: Acox3 (107139104), Acox1 (107157863).
(2) Propenoyl-CoA => 3-Hydroxypropionyl-CoA. 3-Hydroxypropionyl-CoA <=> Propenoyl-CoA + H2O (R03045, EC 4.2.1.17). Catalysed by enoyl-CoA hydratase: Echs1 (107152881).
(3) 3-Hydroxypropionyl-CoA => 3-Hydroxypropanoate. 3-Hydroxypropanoate + CoA <=> 3-Hydroxypropionyl-CoA + H2O (R03158, EC 3.1.2.4). Catalysed by 3-hydroxyisobutyryl-CoA hydrolase: Hibch (107138348).
(4) 3-Hydroxypropanoate => 3-Oxopropanoate. Reaction R01608. No gene is listed for this step.
(5) 3-Oxopropanoate => Acetyl-CoA. 3-Oxopropanoate + CoA + NAD+ <=> Acetyl-CoA + CO2 + NADH + H+ (R00705, EC 1.2.1.18, 1.2.1.27). Catalysed by malonate-semialdehyde dehydrogenase (acetylating) / methylmalonate-semialdehyde dehydrogenase: Aldh6a1 (107149161). Alternatively: 3-Oxopropanoate + CoA + NADP+ <=> Acetyl-CoA + CO2 + NADPH + H+ (R00706, EC 1.2.1.18). Catalysed by malonate-semialdehyde dehydrogenase (acetylating) / methylmalonate-semialdehyde dehydrogenase: Aldh6a1.

C4-dicarboxylic acid cycle, NAD - malic enzyme type (module M00171, partly present)
(1) Phosphoenolpyruvate => Oxaloacetate. Reaction R00345. No gene is listed for this step.
(2) Oxaloacetate <=> L-Aspartate. L-Aspartate + 2-Oxoglutarate <=> Oxaloacetate + L-Glutamate (R00355, EC 2.6.1.1). Catalysed by aspartate aminotransferase, cytoplasmic: Got1 (107149784), Got1l1 (107155338); aspartate aminotransferase, mitochondrial: Got2 (107144811), 107159797.
(3) L-Aspartate <=> Oxaloacetate. Reaction R00355 (Got1, Got1l1, Got2, 107159797), as in step 2 of module M00171.
(4) Oxaloacetate <=> (S)-Malate. Reaction R00342 (Mdh1, Mdh2), as in step 10 of module M00009.
(5) (S)-Malate <=> Pyruvate. (S)-Malate + NAD+ <=> Pyruvate + CO2 + NADH + H+ (R00214, EC 1.1.1.38). Catalysed by malate dehydrogenase (oxaloacetate-decarboxylating): Me2 (107139503).
(6) Pyruvate <=> L-Alanine. L-Alanine + 2-Oxoglutarate <=> Pyruvate + L-Glutamate (R00258, EC 2.6.1.2). Catalysed by alanine transaminase: 107143036, Gpt2 (107144896).
(7) L-Alanine <=> Pyruvate. Reaction R00258 (107143036, Gpt2), as in step 6 of module M00171.
(8) Pyruvate => Phosphoenolpyruvate. Reaction R00206. No gene is listed for this step.

Further reactions
- Crotonoyl-CoA <=> (S)-3-Hydroxybutanoyl-CoA. (S)-3-Hydroxybutanoyl-CoA <=> Crotonoyl-CoA + H2O (R03026, EC 4.2.1.17). Catalysed by enoyl-CoA hydratase: Echs1.
- Acetoacetyl-CoA <=> Acetyl-CoA. 2 Acetyl-CoA <=> CoA + Acetoacetyl-CoA (R00238, EC 2.3.1.9). Catalysed by acetyl-CoA C-acetyltransferase: Acat1 (107145885), Acat2 (107153119).
- (2S)-Ethylmalonyl-CoA <=> (2R)-Ethylmalonyl-CoA (R09979, EC 5.1.99.1). Catalysed by methylmalonyl-CoA/ethylmalonyl-CoA epimerase: Mcee.
- Pyruvate => Oxaloacetate. ATP + Pyruvate + HCO3- <=> ADP + Orthophosphate + Oxaloacetate (R00344, EC 6.4.1.1). Catalysed by pyruvate carboxylase: Pc (107156990).
- D-Glycerate => 2-Phospho-D-glycerate. D-Glycerate + ATP <=> 2-Phospho-D-glycerate + ADP (R08572, EC 2.7.1.165). Catalysed by glycerate 2-kinase: Glyctk (107143409).
- Acetate => Acetyl-CoA. ATP + Acetate + CoA <=> AMP + Diphosphate + Acetyl-CoA (R00235, EC 6.2.1.1). Catalysed by acetyl-CoA synthetase: Acss2 (107138707), Acss1 (107148375).
- Glycerone => Glycerone phosphate. ATP + Glycerone <=> ADP + Glycerone phosphate (R01011, EC 2.7.1.29). Catalysed by triose/dihydroxyacetone kinase / FAD-AMP lyase (cyclizing): Tkfc (107135891).
- (S)-Malate <=> Pyruvate + CO2. (S)-Malate + NADP+ <=> Pyruvate + CO2 + NADPH + H+ (R00216, EC 1.1.1.40). Catalysed by malate dehydrogenase (oxaloacetate-decarboxylating)(NADP+): Me1 (107153516), Me3 (107156667).
- D-Ribose 5-phosphate <=> 5-Phospho-alpha-D-ribose 1-diphosphate. ATP + D-Ribose 5-phosphate <=> AMP + 5-Phospho-alpha-D-ribose 1-diphosphate (R01049, EC 2.7.6.1). Catalysed by ribose-phosphate pyrophosphokinase: Prps2 (107144125), Prps1 (107152410), Prps1l1 (107152657).
- 2-Oxoglutarate <=> L-Glutamate. L-Glutamate + NADP+ + H2O <=> 2-Oxoglutarate + Ammonia + NADPH + H+ (R00248, EC 1.4.1.3). Catalysed by glutamate dehydrogenase (NAD(P)+): Glud1 (107154450).
- Pyruvate => Acetyl-CoA. Pyruvate + CoA + NAD+ <=> Acetyl-CoA + CO2 + NADH + H+ (R00209, EC 1.2.1.104). Catalysed by pyruvate dehydrogenase E1 component subunit alpha: Pdha2 (107141140), Pdha1 (107144140), 107161117; pyruvate dehydrogenase E1 component subunit beta: Pdhb (107149656); dihydrolipoyl dehydrogenase: Dld; pyruvate dehydrogenase E2 component (dihydrolipoyllysine-residue acetyltransferase): Dlat (107145858).
- Butanoyl-CoA => Crotonoyl-CoA. Butanoyl-CoA + FAD <=> FADH2 + Crotonoyl-CoA (R01175, EC 1.3.3.6, 1.3.8.1). Catalysed by acyl-CoA oxidase: Acox3, Acox1; butyryl-CoA dehydrogenase: Acads.
- 2-Oxoglutarate => Succinyl-CoA. 2-Oxoglutarate + CoA + NAD+ <=> Succinyl-CoA + CO2 + NADH + H+ (R08549, EC 1.2.1.105). Catalysed by 2-oxoglutarate dehydrogenase E1 component: Ogdh, Ogdhl; dihydrolipoyl dehydrogenase: Dld; 2-oxoglutarate dehydrogenase E2 component (dihydrolipoamide succinyltransferase): Dlst.
- alpha-D-Glucose 6-phosphate <=> beta-D-Fructose 6-phosphate (R02740, EC 5.3.1.9). Catalysed by glucose-6-phosphate isomerase: Gpi.
- L-Serine => Ammonia + Pyruvate. L-Serine <=> Pyruvate + Ammonia (R00220, EC 4.3.1.17, 4.3.1.19). Catalysed by L-serine/L-threonine ammonia-lyase: Sdsl (107158660), Sds (107158667).
- Ammonia => Carbamoyl phosphate. 2 ATP + Ammonia + CO2 + H2O <=> 2 ADP + Orthophosphate + Carbamoyl phosphate (R00149, EC 6.3.4.16). Catalysed by carbamoyl-phosphate synthase (ammonia): Cps1 (107138386).
- D-Gluconic acid => 6-Phospho-D-gluconate. ATP + D-Gluconic acid <=> ADP + 6-Phospho-D-gluconate (R01737, EC 2.7.1.12). Catalysed by gluconokinase: Idnk (107159478).
- Formaldehyde => Formate. S-Formylglutathione + H2O <=> Formate + Glutathione (R00527, EC 3.1.2.12). Catalysed by S-formylglutathione hydrolase: Esd (107141046), 107147170.
- Formaldehyde => Formate. S-(Hydroxymethyl)glutathione + NAD+ <=> S-Formylglutathione + NADH + H+ (R06983, EC 1.1.1.284). Catalysed by S-(hydroxymethyl)glutathione dehydrogenase / alcohol dehydrogenase: Adh5 (107141333).
- D-Glucono-1,5-lactone => D-Gluconic acid. D-Glucono-1,5-lactone + H2O <=> D-Gluconic acid (R01519, EC 3.1.1.17). Catalysed by gluconolactonase: 107133721, 107133770, Rgn (107144332).

Modules complete in this genome
- Serine biosynthesis, glycerate-3P => serine (M00020)
- Citrate cycle, first carbon oxidation, oxaloacetate => 2-oxoglutarate (M00010)
- Citrate cycle, second carbon oxidation, 2-oxoglutarate => oxaloacetate (M00011)
- Glycolysis, core module involving three-carbon compounds (M00002)
- Pentose phosphate pathway (Pentose phosphate cycle) (M00004)
- PRPP biosynthesis, ribose-5P => PRPP (M00005)
- Pentose phosphate pathway, oxidative phase, glucose-6P => ribulose-5P (M00006)
- Glycolysis (Embden-Meyerhof pathway), glucose => pyruvate (M00001)
- Pentose phosphate pathway, non-oxidative phase, fructose-6P => ribose-5P (M00007)
- Citrate cycle (TCA cycle, Krebs cycle) (M00009)
- Propanoyl-CoA metabolism, propanoyl-CoA => succinyl-CoA (M00741)
- Glycine cleavage system (M00621)
- Pyruvate oxidation, pyruvate => acetyl-CoA (M00307)
